One carbon pool by folate in Borrelia hermsii
Subsystem of 140.36 (emmamglass/PATHGENN), a genome-scale metabolic model of Borrelia hermsii. It holds 4 reactions and 3 genes.
The model file names no subsystems; reactions are grouped by the subsystem or pathway that their identifiers have in BiGG, VMH, KEGG or MetaCyc, so a group may be only a fragment of its pathway.
Identifiers like bhr:BH0026 are KEGG genes, often of other species, which seem to stand in for this genome's matching genes.

1. Methenyltetrahydrofolate Cyclohydrolase (rxn35246_c), EC 3.5.4.9
   10-Formyltetrahydrofolate + H+ ⇌ 5-10-Methenyltetrahydrofolate + H2O  (cytosol)
   Genes: bhr:BH0026

2. Methylenetetrahydrofolate Dehydrogenase (Nadp+) (rxn32777_c), EC 1.5.1.5
   NADPH + 5-10-Methenyltetrahydrofolate ⇌ NADP + 5-10-Methylenetetrahydrofolate  (cytosol)
   Genes: bhr:BH0026

3. 10-Formyltetrahydrofolate:L-methionyl-tRNA N-formyltransferase (rxn30128_c), EC 2.1.2.9
   L-Methionyl-tRNA + 10-Formyltetrahydrofolate ⇌ N-Formylmethionyl-tRNA + H+ + Tetrahydrofolate  (cytosol)
   Genes: bhi:L283_00310 or bbgw:UT28_C0001G0808

4. 10-formyltetrahydrofolate:NADP+ oxidoreductase (rxn00688_c), EC 1.5.1.6
   10-Formyltetrahydrofolate + H2O + NADP → NADPH + CO2 + H+ + Tetrahydrofolate  (cytosol)